Fatty acid elongation in Homo sapiens
Subsystem of mcadre_results (LewisLabUCSD/iCHO3K), a genome-scale metabolic model of Homo sapiens. It holds 25 reactions and 5 genes.

reaction | equation | compartment | EC | gene rule | PMID
fatty acyl-CoA desaturase (n-C18:2CoA -> n-C18:3CoA) | H+ + alpha-Linolenoyl-CoA + NADH + O2 -> 2 H2O + NAD+ + stearidonyl coenzyme A | cytosol | - | FADS2 | -
fatty-acyl-CoA elongation (n-C20:4CoA) | 5 H+ + Malonyl-CoA + 4 NADPH + O2 + stearidonyl coenzyme A -> CO2 + CoA + eicosatetranoyl coenzyme A + 3 H2O + 4 NADP+ | cytosol | - | ELOVL4 | -
fatty acyl-CoA desaturase (n-C20:4CoA -> n-C20:5CoA) | eicosatetranoyl coenzyme A + H+ + NADH + O2 -> 2 H2O + NAD+ + timnodonyl coenzyme A | cytosol | - | FADS1 | -
fatty-acyl-CoA elongation (n-C20:5CoA) | 5 H+ + Malonyl-CoA + 4 NADPH + O2 + timnodonyl coenzyme A -> clupanodonyl CoA + CO2 + CoA + 3 H2O + 4 NADP+ | cytosol | - | ELOVL4 | -
fatty acyl-CoA desaturase (n-C18:2CoA -> n-C18:3CoA) | H+ + linoleic coenzyme A + NADH + O2 -> 2 H2O + gamma-linolenoyl-CoA + NAD+ | cytosol | - | FADS2 | -
fatty-acyl-CoA elongation (n-C18:3CoA) | 5 H+ + gamma-linolenoyl-CoA + Malonyl-CoA + 4 NADPH + O2 -> CO2 + CoA + dihomo-gamma-linolenyl coenzyme A + 3 H2O + 4 NADP+ | cytosol | - | ELOVL4 | -
fatty acyl-CoA desaturase (n-C20:3CoA -> n-C20:4CoA) | dihomo-gamma-linolenyl coenzyme A + H+ + NADH + O2 -> C20:4-CoA + 2 H2O + NAD+ | cytosol | - | FADS1 | -
fatty-acyl-CoA elongation (n-C20:4CoA) | C20:4-CoA + 5 H+ + Malonyl-CoA + 4 NADPH + O2 -> adrenyl coenzyme A + CO2 + CoA + 3 H2O + 4 NADP+ | cytosol | - | ELOVL4 | -
fatty acyl-CoA desaturase (n-C22:4CoA -> n-C22:5CoA) | adrenyl coenzyme A + H+ + NADH + O2 -> docosa-4,7,10,13,16-pentaenoyl coenzyme A + 2 H2O + NAD+ | peroxisome | - | - | -
fatty acyl-CoA desaturase (n-C22:5CoA -> n-C22:6CoA) | clupanodonyl CoA + H+ + NADH + O2 -> cervonyl coenzyme A + 2 H2O + NAD+ | peroxisome | - | - | -
fatty acyl-CoA desaturase (n-C24:5CoA -> n-C24:6CoA) | H+ + NADH + O2 + tetracosapentaenoyl coenzyme A, n-3 -> 2 H2O + NAD+ + tetracosahexaenoyl coenzyme A | cytosol | - | FADS2 | -
fatty acyl-CoA synthase (n-C8:0CoA), lumped reaction | Acetyl-CoA + 9 H+ + 3 Malonyl-CoA + 6 NADPH -> 3 CO2 + 3 CoA + 3 H2O + 6 NADP+ + Octanoyl-CoA (n-C8:0CoA) | cytosol | 2.3.1.86 | FASN | -
fatty acyl-CoA synthase (n-C10:0CoA) | 3 H+ + Malonyl-CoA + 2 NADPH + Octanoyl-CoA (n-C8:0CoA) -> CO2 + CoA + Decanoyl-CoA (n-C10:0CoA) + H2O + 2 NADP+ | cytosol | 2.3.1.86 | FASN | -
fatty-acyl-CoA synthase (n-C12:0CoA) | Decanoyl-CoA (n-C10:0CoA) + 3 H+ + Malonyl-CoA + 2 NADPH -> CO2 + CoA + Dodecanoyl-CoA (n-C12:0CoA) + H2O + 2 NADP+ | cytosol | 2.3.1.86 | FASN | -
fatty-acyl-CoA synthase (n-C14:0CoA) | Dodecanoyl-CoA (n-C12:0CoA) + 3 H+ + Malonyl-CoA + 2 NADPH -> CO2 + CoA + H2O + 2 NADP+ + Tetradecanoyl-CoA (n-C14:0CoA) | cytosol | 2.3.1.86 | FASN | -
fatty-acyl-CoA synthase (n-C16:0CoA) | 3 H+ + Malonyl-CoA + 2 NADPH + Tetradecanoyl-CoA (n-C14:0CoA) -> CO2 + CoA + H2O + 2 NADP+ + Palmitoyl-CoA (n-C16:0CoA) | cytosol | 2.3.1.86 | FASN | -
palmitoyl-CoA desaturase (n-C16:0CoA -> n-C16:1CoA) | H+ + NADH + O2 + Palmitoyl-CoA (n-C16:0CoA) -> 2 H2O + Hexadecenoyl-CoA (n-C16:1CoA) + NAD+ | cytosol | - | SCD | -
fatty-acyl-CoA synthase (n-C18:0CoA) | 3 H+ + Malonyl-CoA + 2 NADPH + Palmitoyl-CoA (n-C16:0CoA) -> CO2 + CoA + H2O + 2 NADP+ + Stearoyl-CoA (n-C18:0CoA) | cytosol | 2.3.1.86 | FASN | -
stearoyl-CoA desaturase (n-C18:0CoA -> n-C18:1CoA) | H+ + NADH + O2 + Stearoyl-CoA (n-C18:0CoA) -> 2 H2O + NAD+ + Octadecenoyl-CoA (n-C18:1CoA) | cytosol | - | SCD | -
fatty acyl-CoA desaturase (n-C18:1CoA -> n-C18:2CoA) | H+ + NADH + O2 + Octadecenoyl-CoA (n-C18:1CoA) -> 2 H2O + linoelaidyl coenzyme A + NAD+ | cytosol | - | FADS2 | -
stearoyl-CoA desaturase (n-C18:0CoA -> n-C18:1CoA) | H+ + NADH + O2 + Stearoyl-CoA (n-C18:0CoA) -> 2 H2O + NAD+ + vaccenyl coenzyme A | cytosol | - | SCD | -
fatty acyl-CoA desaturase (n-C18:1CoA -> n-C18:2CoA) | H+ + NADH + O2 + vaccenyl coenzyme A -> 2 H2O + linoelaidyl coenzyme A + NAD+ | cytosol | - | FADS2 | -
stearoyl-CoA desaturase (n-C18:0CoA -> n-C18:1CoA) | H+ + NADH + O2 + Stearoyl-CoA (n-C18:0CoA) -> 2 H2O + NAD+ + trans-Octadec-2-enoyl-CoA | cytosol | - | SCD | -
fatty acyl-CoA desaturase (n-C18:1CoA -> n-C18:2CoA) | H+ + NADH + O2 + trans-Octadec-2-enoyl-CoA -> 2 H2O + linoelaidyl coenzyme A + NAD+ | cytosol | - | FADS2 | -
b-ketoacyl synthetase (palmitate, n-C16:0) | Acetyl-CoA + 20 H+ + 7 Malonyl-CoA + 14 NADPH -> 7 CO2 + 8 CoA + 6 H2O + Hexadecanoate (n-C16:0) + 14 NADP+ | cytosol | 2.3.1.41, 2.3.1.85 | FASN | -

Genes: SCD, FADS2, FADS1, ELOVL4, FASN